2_gapfilling_blastp (AuReMe/MeneVal): pyruvate fermentation to (S)-acetoin
Organism: an organism or community that the file does not name
3 reactions and 7 genes.

1. Acetolactate synthase isozyme III (ACETOLACTSYN-RXN)
   H+ + 2 pyruvate → (S)-2-acetolactate + CO2  (cytosol)
   Genes: (c0095) or (c4690) or (c0096) or (c4691) or (c4596) or (c4595)

2. RXN-6081
   an oxidized unknown electron carrier + (S)-2-acetolactate + H+ → a reduced unknown two electron carrier + diacetyl + CO2  (cytosol)

3. Oxidoreductase ucpA (RXN-11032)
   diacetyl + NADH + H+ → (S)-acetoin + NAD+  (cytosol)
   Genes: c2960

Genes: c0095, c4690, c0096, c4691, c4596, c4595, c2960